Pyruvate metabolism in Streptococcus equinus ATCC 9812
Subsystem of AGORA 1.03 Streptococcus equinus ATCC 9812, a genome-scale metabolic model of Streptococcus equinus ATCC 9812. It holds 13 reactions and 16 genes.

1. acetaldehyde dehydrogenase (acetylating) (ACALD), EC 1.2.1.10
   acetaldehyde + CoA + NAD+ <=> Acetyl-CoA + H+ + NADH  (cytosol)
   Genes: 525379.3.peg.1584

2. Acetyl-CoA:carbon-dioxide ligase (ADP-forming) (ACCOACL)
   Acetyl-CoA + Carboxybiotin-carboxyl-carrier protein => Holocarboxylase (biotin covalent bound to Lys residue of apoC) + Malonyl-CoA  (cytosol)
   Genes: 525379.3.peg.1508 and 525379.3.peg.1509

3. phosphotransacetylase (PTAr), EC 2.3.1.8
   Acetyl-CoA + phosphate <=> Acetyl phosphate + CoA  (cytosol)
   Genes: 525379.3.peg.1328

4. acetate kinase (ACKr), EC 2.7.2.1, 2.7.2.15
   acetate + ATP <=> Acetyl phosphate + ADP  (cytosol)
   Genes: 525379.3.peg.1682

5. alcohol dehydrogenase (glycerol) (ALCD19), EC 1.1.1.21, 1.1.1.72
   D-Glyceraldehyde + H+ + NADH <=> Glycerol + NAD+  (cytosol)
   Genes: 525379.3.peg.1584 or 525379.3.peg.795

6. Hydroxyacylglutathione Hydrolase (GLYOX), EC 3.1.2.6
   H2O + (R)-S-lactoylglutathionate(1-) => Reduced glutathione + H+ + (R)-lactate  (cytosol)
   Genes: 525379.3.peg.490

7. Lactaldehyde Dehydrogenase (LCADi), EC 1.2.1.22
   H2O + (S)-lactaldehyde + NAD+ => 2 H+ + (S)-lactate + NADH  (cytosol)
   Genes: 525379.3.peg.460

8. L-Lactate dehydrogenase (ubiquinone) (L_LACD2), EC 1.1.2.3
   (S)-lactate + Ubiquinone-8 => pyruvate + Ubiquinol-8  (cytosol)
   Genes: 525379.3.peg.107 or 525379.3.peg.328

9. L-Lactate dehydrogenase, reversible (L_LACDr)
   2 Ferricytochrome c + (S)-lactate <=> 2 Ferrocytochrome C + 2 H+ + pyruvate  (cytosol)
   Genes: 525379.3.peg.107 or 525379.3.peg.328

10. pyruvate formate lyase (PFL), EC 2.3.1.54
   CoA + pyruvate => Acetyl-CoA + Formate  (cytosol)
   Genes: 525379.3.peg.659 or 525379.3.peg.807

11. L-Lactate dehydrogenase (menaquinone) (L_LACD3), EC 1.1.2.3
   (S)-lactate + Menaquinone 8 => Menaquinol 8 + pyruvate  (cytosol)
   Genes: 525379.3.peg.107 or 525379.3.peg.328

12. phosphoenolpyruvate carboxylase, reversible (PPCr)
   H+ + Oxaloacetate + phosphate <=> CO2 + H2O + Phosphoenolpyruvate  (cytosol)
   Genes: 525379.3.peg.507

13. Dihydroxyacetone phosphotransferase (DHAPT), EC 2.7.1.121
   glycerone + Phosphoenolpyruvate => Dihydroxyacetone phosphate + pyruvate  (cytosol)
   Genes: 525379.3.peg.43 and 525379.3.peg.44 and 525379.3.peg.45

Genes: 525379.3.peg.1584, 525379.3.peg.1508, 525379.3.peg.1509, 525379.3.peg.1682, 525379.3.peg.795, 525379.3.peg.43, 525379.3.peg.44, 525379.3.peg.45, 525379.3.peg.490, 525379.3.peg.460, 525379.3.peg.107, 525379.3.peg.328, 525379.3.peg.659, 525379.3.peg.807, 525379.3.peg.507, 525379.3.peg.1328